One subsystem of iEZ481_Citrate-MOPS (JuBiotech/Supplement_to_Heinzel_et_al._MaxEnt_2024), a genome-scale metabolic model of an organism or community that the file does not name: 3 reactions and 3 genes.

1. pta
   3 h + pi + accoa ⇌ actp + coa  (cytoplasm)
   Genes: pta

2. ackA
   h + atp + ac → adp + actp  (cytoplasm)
   Genes: ackA

3. fdhF
   nad + for → h + nadh + co2  (cytoplasm)
   Genes: fdhF

Genes: pta, ackA, fdhF

Subsystem: Pyruvate Metabolism